Galactose metabolism in Helicobacter pylori NQ4161
Subsystem of AGORA2 Helicobacter pylori NQ4161, a genome-scale metabolic model of Helicobacter pylori NQ4161, version 2.01. It holds 4 reactions and 9 genes.
Reactions are grouped by the subsystem they have in other AGORA2 strains.

- 2-Dehydro-3-deoxy-D-galactonate 6-phosphate <=> Glyceraldehyde 3-phosphate + Pyruvate in the cytoplasm. 2-dehydro-3-deoxy-6-phosphogalactonate aldolase (EC 4.1.2.21), encoded by WP_000688936.1 or AYS35_RS02660 or WP_000850849.1 or AYS35_RS07885. MetaNetX MNXR55208.
- D-Glucose 1-phosphate + H+ + UTP <=> Diphosphate + UDPglucose in the cytoplasm. UTP-Glucose-1-Phosphate Uridylyltransferase (EC 2.7.7.9), encoded by AYS35_RS05065 or WP_000591485.1. MetaNetX MNXR69105.
- UDPglucose <=> UDP-D-galactose(2-) in the cytoplasm. UDPglucose 4-Epimerase (EC 5.1.3.2), encoded by WP_001196129.1 or AYS35_RS00355. KEGG R00291; MetaNetX MNXR105057.
- 1,4-Lactone + H2O <=> 4-Hydroxyacid + H+ in the cytoplasm. 1,4-Lactone hydroxyacylhydrolase, encoded by WP_001196780.1.

Genes: WP_000688936.1, AYS35_RS02660, WP_000850849.1, AYS35_RS07885, AYS35_RS05065, WP_000591485.1, WP_001196780.1, WP_001196129.1, AYS35_RS00355